Pathway: Microbial metabolism in diverse environments - Desulfatibacillum aliphaticivorans (part 2 of 2)
KEGG pathway dal01120
Organism: Desulfatibacillum aliphaticivorans (Prokaryotes > Bacteria > Thermodesulfobacteriota > Desulfatibacillum)
Derived from the reference map by orthology, which does not show that the pathway is active here.

## Further reactions
(2R)-3-Sulfolactate <=> 3-Sulfopyruvate. (2R)-3-Sulfolactate + NAD+ <=> 3-Sulfopyruvate + NADH + H+ (R07136, EC 1.1.1.37). Catalysed by malate dehydrogenase: Dalk_0818.
D-Glyceraldehyde <=> D-Glycerate. D-Glyceraldehyde + H2O + Oxidized ferredoxin <=> D-Glycerate + H+ + Reduced ferredoxin (R08571, EC 1.2.7.5). Catalysed by aldehyde:ferredoxin oxidoreductase: Dalk_0256, Dalk_0704, Dalk_2424, Dalk_2768, Dalk_4476, Dalk_4694.
Dimethylamine <=> 2-(Methylthio)ethanesulfonate. Dimethylamine + Coenzyme M <=> 2-(Methylthio)ethanesulfonate + Methylamine (R09999, EC 2.1.1.247, 2.1.1.249). Catalysed by dimethylamine corrinoid protein: Dalk_4197, Dalk_4912.
Trimethylamine <=> 2-(Methylthio)ethanesulfonate. Trimethylamine + Coenzyme M <=> 2-(Methylthio)ethanesulfonate + Dimethylamine (R09124, EC 2.1.1.250). Catalysed by trimethylamine---corrinoid protein Co-methyltransferase: Dalk_4373.
D-Altronate <=> 2-Dehydro-3-deoxy-D-gluconate. D-Altronate <=> 2-Dehydro-3-deoxy-D-gluconate + H2O (R01540, EC 4.2.1.7). Catalysed by altronate dehydratase small subunit: Dalk_0172; altronate dehydratase large subunit: Dalk_0173.
D-Fructose 6-phosphate <=> D-Fructose 1,6-bisphosphate. ATP + D-Fructose 6-phosphate <=> ADP + D-Fructose 1,6-bisphosphate (R00756, EC 2.7.1.11). Catalysed by 6-phosphofructokinase 1: Dalk_3448; ATP-dependent phosphofructokinase / diphosphate-dependent phosphofructokinase: Dalk_1022.
Oxaloacetate <=> Phosphoenolpyruvate. ATP + Oxaloacetate <=> ADP + Phosphoenolpyruvate + CO2 (R00341, EC 4.1.1.49). Catalysed by phosphoenolpyruvate carboxykinase (ATP): Dalk_2228.
Hydroxylamine <=> Nitrite. Hydroxylamine + H2O + 4 Ferricytochrome c <=> Nitrite + 4 Ferrocytochrome c + 5 H+ (R10164, EC 1.7.2.6). Catalysed by hydroxylamine dehydrogenase: Dalk_2369, Dalk_2563, Dalk_3570.
CO <=> Acetyl-CoA. Acetyl-CoA + Tetrahydrosarcinapterin <=> CoA + 5-Methyl-H4SPT + CO (R10219). Catalysed by acetyl-CoA decarbonylase/synthase, CODH/ACS complex subunit delta: Dalk_0679; acetyl-CoA decarbonylase/synthase, CODH/ACS complex subunit gamma: Dalk_0682.
(Z)-But-2-ene-1,2,3-tricarboxylate <=> (2S,3R)-3-Hydroxybutane-1,2,3-tricarboxylate. (2S,3R)-3-Hydroxybutane-1,2,3-tricarboxylate <=> (Z)-But-2-ene-1,2,3-tricarboxylate + H2O (R04425, EC 4.2.1.99). Catalysed by aconitate hydratase A / 2-methylisocitrate dehydratase: Dalk_3952.
Acetaldehyde <=> Acetate. Acetaldehyde + NAD+ + H2O <=> Acetate + NADH + H+ (R00710, EC 1.2.1.3). Catalysed by aldehyde dehydrogenase (NAD+): Dalk_3586.
Acetate <=> Acetyl-CoA. ATP + Acetate + CoA <=> ADP + Acetyl-CoA + Orthophosphate (R00229, EC 6.2.1.13). Catalysed by acetate---CoA ligase (ADP-forming) subunit alpha: Dalk_1142, Dalk_3032, Dalk_4685; acetate---CoA ligase (ADP-forming) subunit beta: Dalk_0307; acetate---CoA ligase (ADP-forming): Dalk_0366, Dalk_1024, Dalk_2592, Dalk_4381.
Acetylene <=> Ethylene. Acetylene + Reduced ferredoxin + 2 H+ + ATP + H2O <=> Ethylene + Oxidized ferredoxin + ADP + Orthophosphate (R05496, EC 1.18.6.1). Catalysed by nitrogenase molybdenum-iron protein alpha chain: Dalk_1519; nitrogenase iron protein NifH: Dalk_0725, Dalk_1522; nitrogenase molybdenum-iron protein beta chain: Dalk_1518.
Glycolate <=> Glyoxylate. Glycolate + Oxygen <=> Glyoxylate + Hydrogen peroxide (R00475, EC 1.1.3.15). Catalysed by glycolate dehydrogenase FAD-linked subunit: Dalk_0003, Dalk_2984, Dalk_4039, Dalk_4041, Dalk_4952; glycolate dehydrogenase iron-sulfur subunit: Dalk_0233, Dalk_2983.
Glycolate <=> Glyoxylate. Glycolate + Acceptor <=> Glyoxylate + Reduced acceptor (R00476, EC 1.1.99.14). Catalysed by glycolate dehydrogenase FAD-linked subunit: Dalk_0003, Dalk_2984, Dalk_4039, Dalk_4041, Dalk_4952; glycolate dehydrogenase iron-sulfur subunit: Dalk_0233, Dalk_2983.
Glycolate <=> Glyoxylate. Glycolate + NAD+ <=> Glyoxylate + NADH + H+ (R00717, EC 1.1.1.26). Catalysed by glyoxylate reductase: Dalk_2294.
Pyruvate <=> Phosphoenolpyruvate. ATP + Pyruvate <=> ADP + Phosphoenolpyruvate (R00200, EC 2.7.1.40). Catalysed by pyruvate kinase: Dalk_3774.
3-Phosphonopyruvate <=> Phosphonoacetaldehyde. 3-Phosphonopyruvate <=> Phosphonoacetaldehyde + CO2 (R04053, EC 4.1.1.82). Catalysed by phosphonopyruvate decarboxylase: Dalk_1322.
(S)-3-Hydroxybutanoyl-CoA <=> Acetoacetyl-CoA. (S)-3-Hydroxybutanoyl-CoA + NADP+ <=> Acetoacetyl-CoA + NADPH + H+ (R01976, EC 1.1.1.157). Catalysed by 3-hydroxybutyryl-CoA dehydrogenase: Dalk_0054, Dalk_2639, Dalk_3097, Dalk_3869.
L-Glutamate <=> L-Glutamine. 2 L-Glutamate + NADP+ <=> L-Glutamine + 2-Oxoglutarate + NADPH + H+ (R00114, EC 1.4.1.13). Catalysed by glutamate synthase (NADPH) small chain: Dalk_4360.
L-Glutamate <=> 4-Aminobutanoate. L-Glutamate <=> 4-Aminobutanoate + CO2 (R00261, EC 4.1.1.15). Catalysed by glutamate decarboxylase: Dalk_2570.
L-Glutamate <=> L-Glutamyl-tRNA(Glu). tRNA(Glu) + L-Glutamate + ATP <=> L-Glutamyl-tRNA(Glu) + Diphosphate + AMP (R05578, EC 6.1.1.17). Catalysed by glutamyl-tRNA synthetase: Dalk_4293.
L-Glutamyl-tRNA(Glu) <=> (S)-4-Amino-5-oxopentanoate. L-Glutamyl-tRNA(Glu) + NADPH + H+ <=> (S)-4-Amino-5-oxopentanoate + tRNA(Glu) + NADP+ (R04109, EC 1.2.1.70). Catalysed by glutamyl-tRNA reductase: Dalk_3439.
(S)-4-Amino-5-oxopentanoate <=> 5-Aminolevulinate. 5-Aminolevulinate <=> (S)-4-Amino-5-oxopentanoate (R02272, EC 5.4.3.8). Catalysed by glutamate-1-semialdehyde 2,1-aminomutase: Dalk_1066, Dalk_2855.
5-Aminolevulinate <=> Porphobilinogen. 2 5-Aminolevulinate <=> Porphobilinogen + 2 H2O (R00036, EC 4.2.1.24). Catalysed by porphobilinogen synthase: Dalk_3857.
Porphobilinogen <=> Hydroxymethylbilane. 4 Porphobilinogen + H2O <=> Hydroxymethylbilane + 4 Ammonia (R00084, EC 2.5.1.61). Catalysed by hydroxymethylbilane synthase: Dalk_4010.
Hydroxymethylbilane <=> Uroporphyrinogen III. Hydroxymethylbilane <=> Uroporphyrinogen III + H2O (R03165, EC 4.2.1.75). Catalysed by uroporphyrinogen III methyltransferase / synthase: Dalk_4009.
Uroporphyrinogen III <=> Precorrin 2. 2 S-Adenosyl-L-methionine + Uroporphyrinogen III <=> 2 S-Adenosyl-L-homocysteine + Precorrin 2 (R03194, EC 2.1.1.107). Catalysed by uroporphyrinogen III methyltransferase / synthase: Dalk_4009.
3-Phospho-D-glycerate <=> 3-Phosphonooxypyruvate. 3-Phospho-D-glycerate + NAD+ <=> 3-Phosphonooxypyruvate + NADH + H+ (R01513, EC 1.1.1.95). Catalysed by D-3-phosphoglycerate dehydrogenase / 2-oxoglutarate reductase: Dalk_3379.
D-Fructose 6-phosphate <=> D-Fructose 1,6-bisphosphate. Diphosphate + D-Fructose 6-phosphate <=> Orthophosphate + D-Fructose 1,6-bisphosphate (R00764, EC 2.7.1.90). Catalysed by diphosphate-dependent phosphofructokinase: Dalk_5211; ATP-dependent phosphofructokinase / diphosphate-dependent phosphofructokinase: Dalk_1022.
D-Ribose 5-phosphate <=> 5-Phospho-alpha-D-ribose 1-diphosphate. ATP + D-Ribose 5-phosphate <=> AMP + 5-Phospho-alpha-D-ribose 1-diphosphate (R01049, EC 2.7.6.1). Catalysed by ribose-phosphate pyrophosphokinase: Dalk_3376.
Glutaryl-CoA <=> Glutaconyl-1-CoA. Glutaryl-CoA + Acceptor <=> Glutaconyl-1-CoA + Reduced acceptor (R05579, EC 1.3.99.32). Catalysed by glutaryl-CoA dehydrogenase (non-decarboxylating): Dalk_0058.
Glutaconyl-1-CoA <=> Crotonoyl-CoA. Glutaconyl-1-CoA <=> Crotonoyl-CoA + CO2 (R03028, EC 1.3.8.6, 7.2.4.5). Catalysed by carboxybiotin decarboxylase: Dalk_1191.
L-Serine <=> O-Acetyl-L-serine. L-Serine + Acetyl-CoA <=> O-Acetyl-L-serine + CoA (R00586, EC 2.3.1.30). Catalysed by serine O-acetyltransferase: Dalk_2650.
Hydrogen sulfide + O-Acetyl-L-serine <=> Acetate + L-Cysteine. O-Acetyl-L-serine + Hydrogen sulfide <=> L-Cysteine + Acetate (R00897, EC 2.5.1.47). Catalysed by cysteine synthase: Dalk_2651.
L-Serine <=> 5,10-Methylenetetrahydromethanopterin. L-Serine + 5,6,7,8-Tetrahydromethanopterin <=> 5,10-Methylenetetrahydromethanopterin + Glycine + H2O (R09099, EC 2.1.2.1). Catalysed by glycine hydroxymethyltransferase: Dalk_3310.
2-Phospho-D-glycerate <=> 3-Phospho-D-glycerate (R01518, EC 5.4.2.12). Catalysed by 2,3-bisphosphoglycerate-independent phosphoglycerate mutase: Dalk_1714; 2,3-bisphosphoglycerate-independent phosphoglycerate mutase: Dalk_3060.
alpha-D-Glucose 6-phosphate <=> beta-D-Fructose 6-phosphate (R02740, EC 5.3.1.9). Catalysed by glucose-6-phosphate isomerase: Dalk_1023.
Formate <=> CO2. Formate + NAD+ <=> H+ + CO2 + NADH (R00519, EC 1.17.1.9). Catalysed by formate dehydrogenase major subunit: Dalk_1854, Dalk_4343; formate dehydrogenase iron-sulfur subunit: Dalk_1855.
Formylmethanofuran <=> Formate. Formylmethanofuran + H2O <=> Formate + Methanofuran (R08060, EC 1.2.7.12). Catalysed by formylmethanofuran dehydrogenase subunit E: Dalk_0157, Dalk_3123.
Coenzyme F420 <=> Reduced coenzyme F420. Coenzyme F420 + Hydrogen <=> Reduced coenzyme F420 (R03025, EC 1.12.98.1). Catalysed by coenzyme F420 hydrogenase subunit beta: Dalk_2982, Dalk_4964; coenzyme F420 hydrogenase subunit delta: Dalk_4967.
L-Aspartate 4-semialdehyde <=> (2S,4S)-4-Hydroxy-2,3,4,5-tetrahydrodipicolinate. L-Aspartate 4-semialdehyde + Pyruvate <=> (2S,4S)-4-Hydroxy-2,3,4,5-tetrahydrodipicolinate + H2O (R10147, EC 4.3.3.7). Catalysed by 4-hydroxy-tetrahydrodipicolinate synthase: Dalk_4106.
3-Hydroxypimeloyl-CoA <=> 3-Oxopimeloyl-CoA. 3-Hydroxypimeloyl-CoA + NAD+ <=> 3-Oxopimeloyl-CoA + NADH + H+ (R05305, EC 1.1.1.35). Catalysed by 3-hydroxyacyl-CoA dehydrogenase: Dalk_3659.
3-Oxopimeloyl-CoA <=> Glutaryl-CoA. 3-Oxopimeloyl-CoA + CoA <=> Glutaryl-CoA + Acetyl-CoA (R05586, EC 2.3.1.16). Catalysed by acetyl-CoA acyltransferase: Dalk_0057, Dalk_3660, Dalk_4459, Dalk_4853.
Ammonia <=> L-Glutamine. ATP + L-Glutamate + Ammonia <=> ADP + Orthophosphate + L-Glutamine (R00253, EC 6.3.1.2). Catalysed by glutamine synthetase: Dalk_5100.
Acrylic acid <=> Propenoyl-CoA. Acetyl-CoA + Acrylic acid <=> Acetate + Propenoyl-CoA (R05509, EC 2.8.3.12). Catalysed by glutaconate CoA-transferase, subunit A: Dalk_0060, Dalk_2103; glutaconate CoA-transferase, subunit B: Dalk_0061, Dalk_2102.
Acrylic acid <=> Acrylamide. Acrylic acid + Ammonia <=> Acrylamide + H2O (R05551, EC 3.5.1.4). Catalysed by amidase: Dalk_0731.
Methanethiol <=> Dimethyl sulfide. S-Adenosyl-L-methionine + Methanethiol <=> S-Adenosyl-L-homocysteine + Dimethyl sulfide (R11546, EC 2.1.1.334). Catalysed by methanethiol S-methyltransferase: Dalk_2434.
Nitrogen <=> Ammonia. 16 ATP + Nitrogen + 8 Reduced ferredoxin + 8 H+ + 16 H2O <=> 16 Orthophosphate + 16 ADP + 8 Oxidized ferredoxin + 2 Ammonia + Hydrogen (R05185, EC 1.18.6.1). Catalysed by nitrogenase molybdenum-iron protein alpha chain: Dalk_1519; nitrogenase iron protein NifH: Dalk_0725, Dalk_1522; nitrogenase molybdenum-iron protein beta chain: Dalk_1518.
Thiosulfate <=> Hydrogen sulfide. Thiosulfate + Menaquinol <=> Sulfite + Hydrogen sulfide + Menaquinone (R10149, EC 1.8.5.5). Catalysed by thiosulfate reductase / polysulfide reductase chain A: Dalk_1125, Dalk_2525.
UDP-glucose <=> UDP-glucuronate. UDP-glucose + H2O + 2 NAD+ <=> UDP-glucuronate + 2 NADH + 2 H+ (R00286, EC 1.1.1.22). Catalysed by UDPglucose 6-dehydrogenase: Dalk_1701.
Trithionate <=> HSO3-. Trithionate + HO- + NAD+ + 2 H2O <=> 3 HSO3- + NADH + H+ (R00295, EC 1.8.1.22). Catalysed by dissimilatory sulfite reductase alpha subunit: Dalk_4301; dissimilatory sulfite reductase beta subunit: Dalk_4300.
O-Phospho-L-serine <=> L-Serine. O-Phospho-L-serine + H2O <=> L-Serine + Orthophosphate (R00582, EC 3.1.3.3). Catalysed by phosphoserine / homoserine phosphotransferase: Dalk_0712.
Ethanol <=> Acetaldehyde. Ethanol + NAD+ <=> Acetaldehyde + NADH + H+ (R00754, EC 1.1.1.1). Catalysed by alcohol dehydrogenase: Dalk_4478.
D-Fructose 1-phosphate <=> Glycerone phosphate. D-Fructose 1-phosphate <=> Glycerone phosphate + D-Glyceraldehyde (R02568, EC 4.1.2.13). Catalysed by fructose-bisphosphate aldolase, class II: Dalk_5159; fructose-bisphosphate aldolase / 2-amino-3,7-dideoxy-D-threo-hept-6-ulosonate synthase: Dalk_1758, Dalk_5262.
D-Glucose 1-phosphate <=> alpha-D-Glucose 6-phosphate (R00959, EC 5.4.2.2). Catalysed by phosphoglucomutase: Dalk_1968; phosphomannomutase / phosphoglucomutase: Dalk_2389.
Benzoyl phosphate <=> Benzoate. Benzoyl phosphate + H2O <=> Benzoate + Orthophosphate (R01421, EC 3.6.1.7). Catalysed by acylphosphatase: Dalk_0212.
Cholesterol <=> Cholest-4-en-3-one. Cholesterol + Oxygen <=> Cholest-4-en-3-one + Hydrogen peroxide (R01459, EC 1.1.3.6). Catalysed by cholesterol oxidase: Dalk_4295.
(25S)-3-Oxocholest-4-en-26-oyl-CoA <=> 3-Oxocholest-4,24-dien-26-oyl-CoA. (25S)-3-Oxocholest-4-en-26-oyl-CoA + Acceptor <=> 3-Oxocholest-4,24-dien-26-oyl-CoA + Reduced acceptor (R13463, EC 1.3.99.-). Catalysed by 3-oxocholest-4-en-26-oyl-CoA dehydrogenase alpha subunit: Dalk_2664.
L-Homoserine <=> O-Phospho-L-homoserine. ATP + L-Homoserine <=> ADP + O-Phospho-L-homoserine (R01771, EC 2.7.1.39). Catalysed by phosphoserine / homoserine phosphotransferase: Dalk_0712.
O-Phospho-L-homoserine <=> L-Threonine. O-Phospho-L-homoserine + H2O <=> L-Threonine + Orthophosphate (R01466, EC 4.2.3.1). Catalysed by threonine synthase: Dalk_4397.
L-Homoserine <=> L-Aspartate 4-semialdehyde. L-Homoserine + NAD+ <=> L-Aspartate 4-semialdehyde + NADH + H+ (R01773, EC 1.1.1.3). Catalysed by homoserine dehydrogenase: Dalk_0711.
L-Homoserine <=> L-Aspartate 4-semialdehyde. L-Homoserine + NADP+ <=> L-Aspartate 4-semialdehyde + NADPH + H+ (R01775, EC 1.1.1.3). Catalysed by homoserine dehydrogenase: Dalk_0711.
2,4-Diketo-3-deoxy-L-fuconate <=> (S)-Lactate. 2,4-Diketo-3-deoxy-L-fuconate + H2O <=> (S)-Lactate + Pyruvate (R10691, EC 3.7.1.26). Catalysed by 2,4-didehydro-3-deoxy-L-rhamnonate hydrolase: Dalk_0814.
N-Succinyl-LL-2,6-diaminoheptanedioate <=> LL-2,6-Diaminoheptanedioate. N-Succinyl-LL-2,6-diaminoheptanedioate + H2O <=> Succinate + LL-2,6-Diaminoheptanedioate (R02734, EC 3.5.1.18). Catalysed by succinyl-diaminopimelate desuccinylase: Dalk_4098.
LL-2,6-Diaminoheptanedioate <=> meso-2,6-Diaminoheptanedioate (R02735, EC 5.1.1.7). Catalysed by diaminopimelate epimerase: Dalk_0413.
meso-2,6-Diaminoheptanedioate <=> L-Lysine. meso-2,6-Diaminoheptanedioate <=> L-Lysine + CO2 (R00451, EC 4.1.1.20). Catalysed by diaminopimelate decarboxylase: Dalk_0412, Dalk_1414, Dalk_4029.
L-Fuculose 1-phosphate <=> (S)-Lactaldehyde + Glycerone phosphate. L-Fuculose 1-phosphate <=> Glycerone phosphate + (S)-Lactaldehyde (R02262, EC 4.1.2.17). Catalysed by L-fuculose-phosphate aldolase: Dalk_2574.
2-Carboxy-2,5-dihydro-5-oxofuran-2-acetate <=> 2-Oxo-2,3-dihydrofuran-5-acetate. 2-Carboxy-2,5-dihydro-5-oxofuran-2-acetate <=> 2-Oxo-2,3-dihydrofuran-5-acetate + CO2 (R03470, EC 4.1.1.44). Catalysed by 4-carboxymuconolactone decarboxylase: Dalk_4415.
3-Hydroxy-3-(4-methylpent-3-en-1-yl)glutaryl-CoA <=> 7-Methyl-3-oxo-6-octenoyl-CoA. 3-Hydroxy-3-(4-methylpent-3-en-1-yl)glutaryl-CoA <=> 7-Methyl-3-oxo-6-octenoyl-CoA + Acetate (R08090, EC 4.1.3.4). Catalysed by hydroxymethylglutaryl-CoA lyase: Dalk_3792, Dalk_3796.
7-Methyl-3-oxo-6-octenoyl-CoA <=> 5-Methylhex-4-enoyl-CoA + Acetyl-CoA. 7-Methyl-3-oxo-6-octenoyl-CoA + CoA <=> 5-Methylhex-4-enoyl-CoA + Acetyl-CoA (R08091, EC 2.3.1.16). Catalysed by acetyl-CoA acyltransferase: Dalk_0057, Dalk_3660, Dalk_4459, Dalk_4853.
5-Methyl-3-oxo-4-hexenoyl-CoA <=> 3-Methylcrotonyl-CoA. 5-Methyl-3-oxo-4-hexenoyl-CoA + CoA <=> 3-Methylcrotonyl-CoA + Acetyl-CoA (R08095, EC 2.3.1.16). Catalysed by acetyl-CoA acyltransferase: Dalk_0057, Dalk_3660, Dalk_4459, Dalk_4853.
O-Phospho-L-serine <=> 3-Phosphonooxypyruvate. O-Phospho-L-serine + 2-Oxoglutarate <=> 3-Phosphonooxypyruvate + L-Glutamate (R04173, EC 2.6.1.52). Catalysed by phosphoserine aminotransferase: Dalk_3380.
2,3,4,5-Tetrahydrodipicolinate <=> (2S,4S)-4-Hydroxy-2,3,4,5-tetrahydrodipicolinate. 2,3,4,5-Tetrahydrodipicolinate + NAD+ + H2O <=> (2S,4S)-4-Hydroxy-2,3,4,5-tetrahydrodipicolinate + NADH + H+ (R04198, EC 1.17.1.8). Catalysed by 4-hydroxy-tetrahydrodipicolinate reductase: Dalk_0961.
2,3,4,5-Tetrahydrodipicolinate <=> (2S,4S)-4-Hydroxy-2,3,4,5-tetrahydrodipicolinate. 2,3,4,5-Tetrahydrodipicolinate + NADP+ + H2O <=> (2S,4S)-4-Hydroxy-2,3,4,5-tetrahydrodipicolinate + NADPH + H+ (R04199, EC 1.17.1.8). Catalysed by 4-hydroxy-tetrahydrodipicolinate reductase: Dalk_0961.
N-Succinyl-LL-2,6-diaminoheptanedioate <=> N-Succinyl-2-L-amino-6-oxoheptanedioate. N-Succinyl-LL-2,6-diaminoheptanedioate + 2-Oxoglutarate <=> N-Succinyl-2-L-amino-6-oxoheptanedioate + L-Glutamate (R04475, EC 2.6.1.17). Catalysed by acetylornithine/N-succinyldiaminopimelate aminotransferase: Dalk_0407, Dalk_4472.
Chloroacetaldehyde <=> Chloroacetic acid. Chloroacetaldehyde + NAD+ + H2O <=> Chloroacetic acid + NADH + H+ (R05286, EC 1.2.1.3). Catalysed by aldehyde dehydrogenase (NAD+): Dalk_3586.
trans-3-Chloro-2-propene-1-ol <=> trans-3-Chloroallyl aldehyde. trans-3-Chloro-2-propene-1-ol + NAD+ <=> trans-3-Chloroallyl aldehyde + NADH + H+ (R05233, EC 1.1.1.1). Catalysed by alcohol dehydrogenase: Dalk_4478.
trans-3-Chloroallyl aldehyde <=> trans-3-Chloroacrylic acid. trans-3-Chloroallyl aldehyde + H2O <=> trans-3-Chloroacrylic acid + 2 H+ (R05237, EC 1.2.1.3). Catalysed by aldehyde dehydrogenase (NAD+): Dalk_3586.
cis-3-Chloro-2-propene-1-ol <=> cis-3-Chloroallyl aldehyde. cis-3-Chloro-2-propene-1-ol + NAD+ <=> cis-3-Chloroallyl aldehyde + NADH + H+ (R05234, EC 1.1.1.1). Catalysed by alcohol dehydrogenase: Dalk_4478.
cis-3-Chloroallyl aldehyde <=> cis-3-Chloroacrylic acid. cis-3-Chloroallyl aldehyde + H2O <=> cis-3-Chloroacrylic acid + 2 H+ (R05238, EC 1.2.1.3). Catalysed by aldehyde dehydrogenase (NAD+): Dalk_3586.
Benzoylacetyl-CoA <=> Benzoyl-CoA. Benzoylacetyl-CoA + CoA <=> Benzoyl-CoA + Acetyl-CoA (R05506, EC 2.3.1.16). Catalysed by acetyl-CoA acyltransferase: Dalk_0057, Dalk_3660, Dalk_4459, Dalk_4853.
Ferulate <=> Feruloyl-CoA. Ferulate + CoA + ATP <=> Feruloyl-CoA + Products of ATP breakdown (R05744, EC 6.2.1.34). Catalysed by trans-feruloyl-CoA synthase: Dalk_3492.
1-Hydroxymethylnaphthalene <=> 1-Naphthaldehyde. 1-Hydroxymethylnaphthalene + NAD+ <=> 1-Naphthaldehyde + NADH + H+ (R06917, EC 1.1.1.1). Catalysed by alcohol dehydrogenase: Dalk_4478.
(2-Naphthyl)methanol <=> 2-Naphthaldehyde. (2-Naphthyl)methanol + NAD+ <=> 2-Naphthaldehyde + NADH + H+ (R06927, EC 1.1.1.1). Catalysed by alcohol dehydrogenase: Dalk_4478.
2-Phenylacetamide <=> Phenylacetic acid. 2-Phenylacetamide + H2O <=> Phenylacetic acid + Ammonia (R02540, EC 3.5.1.4). Catalysed by amidase: Dalk_0731.
Benzamide <=> Benzoate. Benzamide + H2O <=> Benzoate + Ammonia (R05590, EC 3.5.1.4). Catalysed by amidase: Dalk_0731.
2,4-Diamino-6-nitrotoluene <=> 2,4-Diamino-6-hydroxylaminotoluene (R08034, EC 1.12.99.6, 1.2.7.4). Catalysed by anaerobic carbon-monoxide dehydrogenase catalytic subunit: Dalk_0680, Dalk_2379; uptake hydrogenase small subunit: Dalk_2280; uptake hydrogenase large subunit: Dalk_2281.
2,4-Diamino-6-hydroxylaminotoluene <=> 2,4,6-Triaminotoluene (R08035, EC 1.8.1.22). Catalysed by dissimilatory sulfite reductase alpha subunit: Dalk_4301; dissimilatory sulfite reductase beta subunit: Dalk_4300.
Citronellyl-CoA <=> Geranoyl-CoA. Citronellyl-CoA + Acceptor <=> Geranoyl-CoA + Reduced acceptor (R08089, EC 1.3.99.-). Catalysed by citronellyl-CoA dehydrogenase: Dalk_2072, Dalk_2655, Dalk_2663.
3,24-Dioxocholest-4-en-26-oyl-CoA <=> 3-Oxochol-4-en-24-oyl-CoA. 3,24-Dioxocholest-4-en-26-oyl-CoA + CoA <=> 3-Oxochol-4-en-24-oyl-CoA + Propanoyl-CoA (R13467, EC 2.3.1.16). Catalysed by acetyl-CoA acyltransferase: Dalk_0057, Dalk_3660, Dalk_4459, Dalk_4853.
3,22-Dioxochol-4-en-24-oyl-CoA <=> 3-Oxopregnene-20-carboxyl-CoA. 3,22-Dioxochol-4-en-24-oyl-CoA + CoA <=> 3-Oxopregnene-20-carboxyl-CoA + Acetyl-CoA (R13471, EC 2.3.1.16). Catalysed by acetyl-CoA acyltransferase: Dalk_0057, Dalk_3660, Dalk_4459, Dalk_4853.
3-[(3aS,4S,5R,7aS)-5-Hydroxy-7a-methyl-1-oxooctahydro-1H-inden-4-yl]-3-oxopropanoyl-CoA <=> (3aS,4S,5R,7aS)-5-Hydroxy-7a-methyl-1-oxooctahydro-1H-indene-4-carboxyl-CoA + Acetyl-CoA. 3-[(3aS,4S,5R,7aS)-5-Hydroxy-7a-methyl-1-oxooctahydro-1H-inden-4-yl]-3-oxopropanoyl-CoA + CoA <=> (3aS,4S,5R,7aS)-5-Hydroxy-7a-methyl-1-oxooctahydro-1H-indene-4-carboxyl-CoA + Acetyl-CoA (R13479, EC 2.3.1.16). Catalysed by acetyl-CoA acyltransferase: Dalk_0057, Dalk_3660, Dalk_4459, Dalk_4853.
9-Carboxy-6-methyl-3,7-dioxononanoyl-CoA <=> 7-Carboxy-4-methyl-5-oxoheptanoyl-CoA. 9-Carboxy-6-methyl-3,7-dioxononanoyl-CoA + CoA <=> 7-Carboxy-4-methyl-5-oxoheptanoyl-CoA + Acetyl-CoA (R13483, EC 2.3.1.16). Catalysed by acetyl-CoA acyltransferase: Dalk_0057, Dalk_3660, Dalk_4459, Dalk_4853.

## Other genes on the map
Dalk_0909: Acyl-CoA transferase [K01796; EC 5.1.99.4]

## Modules complete in this genome
Ectoine biosynthesis, aspartate => ectoine (M00033)
Pentose phosphate pathway (Pentose phosphate cycle) (M00004)
Pentose phosphate pathway, oxidative phase, glucose-6P => ribulose-5P (M00006)
Reductive acetyl-CoA pathway (Wood-Ljungdahl pathway) (M00377)
Pentose phosphate pathway, non-oxidative phase, fructose-6P => ribose-5P (M00007)
Dissimilatory sulfate reduction, sulfate => H2S (M00596)
CAM (Crassulacean acid metabolism), light (M00169)
Nitrogen fixation, nitrogen => ammonia (M00175)
